A KEGG organism pathway
Organism: Subtercola sp. PAMC28395 (Prokaryotes > Bacteria > Actinomycetota > Subtercola)
Derived from the reference map by orthology, which does not show that the pathway is active here.

## Reaction sequence 1
1. beta-D-Glucose 6-phosphate => D-Glucono-1,5-lactone 6-phosphate. beta-D-Glucose 6-phosphate + NADP+ <=> D-Glucono-1,5-lactone 6-phosphate + NADPH + H+ (R02736, EC 1.1.1.363, 1.1.1.49). Catalysed by glucose-6-phosphate 1-dehydrogenase: KPL76_06960, KPL76_10300, KPL76_11130. Alternatively: beta-D-Glucose 6-phosphate + NAD+ <=> D-Glucono-1,5-lactone 6-phosphate + NADH + H+ (R10907, EC 1.1.1.363). Catalysed by glucose-6-phosphate 1-dehydrogenase: KPL76_06960, KPL76_10300, KPL76_11130.
2. D-Glucono-1,5-lactone 6-phosphate => 6-Phospho-D-gluconate. D-Glucono-1,5-lactone 6-phosphate + H2O <=> 6-Phospho-D-gluconate (R02035, EC 3.1.1.31). Catalysed by 6-phosphogluconolactonase: pgl (KPL76_11140).
3. 6-Phospho-D-gluconate => D-Ribulose 5-phosphate. 6-Phospho-D-gluconate + NADP+ <=> D-Ribulose 5-phosphate + CO2 + NADPH + H+ (R01528, EC 1.1.1.44). Catalysed by 6-phosphogluconate dehydrogenase: gnd (KPL76_04615), gndA (KPL76_14155). Alternatively: 6-Phospho-D-gluconate + NAD+ <=> D-Ribulose 5-phosphate + CO2 + NADH + H+ (R10221, EC 1.1.1.343). Catalysed by 6-phosphogluconate dehydrogenase: gnd, gndA.
4. D-Ribulose 5-phosphate <=> D-Xylulose 5-phosphate (R01529, EC 5.1.3.1). Catalysed by ribulose-phosphate 3-epimerase: rpe (KPL76_11420).
5. From the product of step 3: D-Ribulose 5-phosphate <=> D-Ribose 5-phosphate. D-Ribose 5-phosphate <=> D-Ribulose 5-phosphate (R01056, EC 5.3.1.6). Catalysed by ribose 5-phosphate isomerase B: KPL76_09000.
6. D-Ribose 5-phosphate + D-Xylulose 5-phosphate <=> Sedoheptulose 7-phosphate + D-Glyceraldehyde 3-phosphate. Sedoheptulose 7-phosphate + D-Glyceraldehyde 3-phosphate <=> D-Ribose 5-phosphate + D-Xylulose 5-phosphate (R01641, EC 2.2.1.1). Catalysed by transketolase: KPL76_11115.
7. Sedoheptulose 7-phosphate + D-Glyceraldehyde 3-phosphate <=> D-Erythrose 4-phosphate + D-Fructose 6-phosphate (R08575, EC 2.2.1.2). Catalysed by transaldolase: tal (KPL76_11120).
8. D-Erythrose 4-phosphate + D-Xylulose 5-phosphate <=> D-Fructose 6-phosphate + D-Glyceraldehyde 3-phosphate. D-Fructose 6-phosphate + D-Glyceraldehyde 3-phosphate <=> D-Erythrose 4-phosphate + D-Xylulose 5-phosphate (R01067, EC 2.2.1.1). Catalysed by transketolase: KPL76_11115.
9. D-Fructose 6-phosphate <=> alpha-D-Glucose 6-phosphate. alpha-D-Glucose 6-phosphate <=> D-Fructose 6-phosphate (R13199, EC 5.3.1.9). Catalysed by glucose-6-phosphate isomerase: pgi (KPL76_03780), KPL76_11125.
10. alpha-D-Glucose 6-phosphate <=> beta-D-Glucose 6-phosphate (R02739, EC 5.3.1.9). Catalysed by glucose-6-phosphate isomerase: pgi, KPL76_11125.

## Reaction sequence 2
1. alpha-D-Glucose => alpha-D-Glucose 6-phosphate. ATP + alpha-D-Glucose <=> ADP + alpha-D-Glucose 6-phosphate (R01786, EC 2.7.1.2). Catalysed by glucokinase: KPL76_05000, KPL76_10445. Alternatively: Polyphosphate + alpha-D-Glucose <=> Polyphosphate + alpha-D-Glucose 6-phosphate (R02189, EC 2.7.1.63). Catalysed by polyphosphate glucokinase: KPL76_12025.
2. alpha-D-Glucose 6-phosphate <=> D-Fructose 6-phosphate. Reaction R13199 (pgi, KPL76_11125), as in step 9 of reaction sequence 1.
3. D-Fructose 6-phosphate => D-Fructose 1,6-bisphosphate. ATP + D-Fructose 6-phosphate <=> ADP + D-Fructose 1,6-bisphosphate (R00756, EC 2.7.1.11). Catalysed by ATP-dependent phosphofructokinase / diphosphate-dependent phosphofructokinase: KPL76_11200.
4. D-Fructose 1,6-bisphosphate <=> Glycerone phosphate + D-Glyceraldehyde 3-phosphate (R01068, EC 4.1.2.13). Catalysed by fructose-bisphosphate aldolase, class II: fbaA (KPL76_13730).
5. Glycerone phosphate <=> D-Glyceraldehyde 3-phosphate. D-Glyceraldehyde 3-phosphate <=> Glycerone phosphate (R01015, EC 5.3.1.1). Catalysed by triosephosphate isomerase (TIM): tpiA (KPL76_11155).
6. D-Glyceraldehyde 3-phosphate <=> 3-Phospho-D-glyceroyl phosphate. D-Glyceraldehyde 3-phosphate + Orthophosphate + NAD+ <=> 3-Phospho-D-glyceroyl phosphate + NADH + H+ (R01061, EC 1.2.1.12). Catalysed by glyceraldehyde 3-phosphate dehydrogenase (phosphorylating): gap (KPL76_11165).
7. 3-Phospho-D-glyceroyl phosphate <=> 3-Phospho-D-glycerate. ATP + 3-Phospho-D-glycerate <=> ADP + 3-Phospho-D-glyceroyl phosphate (R01512, EC 2.7.2.3). Catalysed by phosphoglycerate kinase: KPL76_11160.
8. 3-Phospho-D-glycerate <=> 2-Phospho-D-glycerate. 2-Phospho-D-glycerate <=> 3-Phospho-D-glycerate (R01518, EC 5.4.2.11). Catalysed by 2,3-bisphosphoglycerate-dependent phosphoglycerate mutase: KPL76_00310.
9. 2-Phospho-D-glycerate <=> Phosphoenolpyruvate. 2-Phospho-D-glycerate <=> Phosphoenolpyruvate + H2O (R00658, EC 4.2.1.11). Catalysed by enolase 1/2/3: eno (KPL76_14095).
10. Phosphoenolpyruvate => Pyruvate. ATP + Pyruvate <=> ADP + Phosphoenolpyruvate (R00200, EC 2.7.1.40). Catalysed by pyruvate kinase: pyk (KPL76_11350).

## Reaction sequence 3
1. Acetyl-CoA + Oxaloacetate <=> Citrate. Citrate + CoA <=> Acetyl-CoA + H2O + Oxaloacetate (R00351, EC 2.3.3.1, 2.3.3.5). Catalysed by citrate synthase: KPL76_13545; 2-methylcitrate synthase: KPL76_03330.
2. Citrate => Isocitrate. Citrate <=> cis-Aconitate + H2O (R01325, EC 4.2.1.3). Catalysed by aconitate hydratase A / 2-methylisocitrate dehydratase: acnA (KPL76_11855). Then: Isocitrate <=> cis-Aconitate + H2O (R01900, EC 4.2.1.3). Catalysed by aconitate hydratase A / 2-methylisocitrate dehydratase: acnA. Alternatively: Citrate <=> Isocitrate (R01324, EC 4.2.1.3). Catalysed by aconitate hydratase A / 2-methylisocitrate dehydratase: acnA.
3. Isocitrate => 2-Oxoglutarate. Isocitrate + NADP+ <=> Oxalosuccinate + NADPH + H+ (R01899, EC 1.1.1.42). Catalysed by isocitrate dehydrogenase: KPL76_00545. Then: Oxalosuccinate <=> 2-Oxoglutarate + CO2 (R00268, EC 1.1.1.42). Catalysed by isocitrate dehydrogenase: KPL76_00545. Alternatively: Isocitrate + NADP+ <=> 2-Oxoglutarate + CO2 + NADPH + H+ (R00267, EC 1.1.1.42). Catalysed by isocitrate dehydrogenase: KPL76_00545.
4. 2-Oxoglutarate + Enzyme N6-(lipoyl)lysine => [Dihydrolipoyllysine-residue succinyltransferase] S-succinyldihydrolipoyllysine. 2-Oxoglutarate + Thiamin diphosphate <=> 3-Carboxy-1-hydroxypropyl-ThPP + CO2 (R00621, EC 1.2.4.2). Catalysed by multifunctional 2-oxoglutarate metabolism enzyme: KPL76_13080. Then: 3-Carboxy-1-hydroxypropyl-ThPP + Enzyme N6-(lipoyl)lysine <=> [Dihydrolipoyllysine-residue succinyltransferase] S-succinyldihydrolipoyllysine + Thiamin diphosphate (R03316, EC 1.2.4.2). Catalysed by multifunctional 2-oxoglutarate metabolism enzyme: KPL76_13080. Alternatively: 2-Oxoglutarate + Enzyme N6-(lipoyl)lysine <=> [Dihydrolipoyllysine-residue succinyltransferase] S-succinyldihydrolipoyllysine + CO2 (R01700, EC 1.2.4.2). Catalysed by multifunctional 2-oxoglutarate metabolism enzyme: KPL76_13080.
5. [Dihydrolipoyllysine-residue succinyltransferase] S-succinyldihydrolipoyllysine => Succinyl-CoA + Enzyme N6-(dihydrolipoyl)lysine. Succinyl-CoA + Enzyme N6-(dihydrolipoyl)lysine <=> CoA + [Dihydrolipoyllysine-residue succinyltransferase] S-succinyldihydrolipoyllysine (R02570, EC 2.3.1.61). Catalysed by multifunctional 2-oxoglutarate metabolism enzyme: KPL76_13080.
6. Enzyme N6-(dihydrolipoyl)lysine => Enzyme N6-(lipoyl)lysine. Enzyme N6-(dihydrolipoyl)lysine + NAD+ <=> Enzyme N6-(lipoyl)lysine + NADH + H+ (R07618, EC 1.8.1.4). Catalysed by dihydrolipoyl dehydrogenase: lpdA (KPL76_11950), lpdA (KPL76_13940).
7. Succinyl-CoA <=> Succinate. ATP + Succinate + CoA <=> ADP + Orthophosphate + Succinyl-CoA (R00405, EC 6.2.1.5). Catalysed by succinyl-CoA synthetase alpha subunit: sucD (KPL76_00595); succinyl-CoA synthetase beta subunit: sucC (KPL76_00600).
8. Succinate <=> Fumarate. Quinone + Succinate <=> Hydroquinone + Fumarate (R02164, EC 1.3.5.1). Catalysed by succinate dehydrogenase flavoprotein subunit: KPL76_06455; succinate dehydrogenase iron-sulfur subunit: KPL76_06450; succinate dehydrogenase cytochrome b subunit: sdhC (KPL76_06465); succinate dehydrogenase membrane anchor subunit: KPL76_06460.
9. Fumarate <=> (S)-Malate. (S)-Malate <=> Fumarate + H2O (R01082, EC 4.2.1.2). Catalysed by fumarate hydratase, class II: KPL76_13780.
10. (S)-Malate => Oxaloacetate. (S)-Malate + Quinone <=> Oxaloacetate + Hydroquinone (R00361, EC 1.1.5.4). Catalysed by malate dehydrogenase (quinone): KPL76_05875.

## Reaction sequence 4 (genes listed for only part of it)
1. Oxaloacetate + Propanoyl-CoA <=> 2-Methylcitrate. 2-Methylcitrate + CoA <=> Propanoyl-CoA + Oxaloacetate + H2O (R00931, EC 2.3.3.5). Catalysed by 2-methylcitrate synthase: KPL76_03330.
2. 2-Methylcitrate => 2-Methyl-trans-aconitate. Reaction R11263. No gene is listed for this step.
3. 2-Methyl-trans-aconitate => (Z)-But-2-ene-1,2,3-tricarboxylate. Reaction R11264. No gene is listed for this step.
- Alternative to steps 2-3: 2-Methylcitrate => (Z)-But-2-ene-1,2,3-tricarboxylate. 2-Methylcitrate <=> (Z)-But-2-ene-1,2,3-tricarboxylate + H2O (R04424, EC 4.2.1.79). Catalysed by 2-methylcitrate dehydratase: KPL76_03340.
4. (Z)-But-2-ene-1,2,3-tricarboxylate <=> (2S,3R)-3-Hydroxybutane-1,2,3-tricarboxylate. (2S,3R)-3-Hydroxybutane-1,2,3-tricarboxylate <=> (Z)-But-2-ene-1,2,3-tricarboxylate + H2O (R04425, EC 4.2.1.99). Catalysed by aconitate hydratase A / 2-methylisocitrate dehydratase: acnA.
5. (2S,3R)-3-Hydroxybutane-1,2,3-tricarboxylate <=> Succinate. (2S,3R)-3-Hydroxybutane-1,2,3-tricarboxylate <=> Pyruvate + Succinate (R00409, EC 4.1.3.30). Catalysed by isocitrate/methylisocitrate lyase: KPL76_13695; methylisocitrate lyase: prpB (KPL76_03335).
6. Succinate <=> Fumarate. Reaction R02164 (KPL76_06455, KPL76_06450, sdhC, KPL76_06460), as in step 8 of reaction sequence 3.
7. Fumarate <=> (S)-Malate. Reaction R01082 (KPL76_13780), as in step 9 of reaction sequence 3.
8. (S)-Malate => Oxaloacetate. Reaction R00361 (KPL76_05875), as in step 10 of reaction sequence 3.

## Reaction sequence 5
1. Glycine + Lipoylprotein <=> [Protein]-S8-aminomethyldihydrolipoyllysine + CO2 (R03425, EC 1.4.4.2). Catalysed by glycine cleavage system P protein (glycine dehydrogenase): gcvP (KPL76_13625).
2. [Protein]-S8-aminomethyldihydrolipoyllysine + Tetrahydrofolate <=> Dihydrolipoylprotein + 5,10-Methylenetetrahydrofolate + Ammonia (R04125, EC 2.1.2.10). Catalysed by glycine cleavage system T protein (aminomethyltransferase): gcvT (KPL76_13635).
3. Dihydrolipoylprotein => Lipoylprotein. Dihydrolipoylprotein + NAD+ <=> Lipoylprotein + NADH + H+ (R03815, EC 1.8.1.4). Catalysed by dihydrolipoyl dehydrogenase: lpdA.
4. From the substrate of step 2: Glycine + Tetrahydrofolate => Ammonia + 5,10-Methylenetetrahydrofolate. Glycine + Tetrahydrofolate + NAD+ <=> 5,10-Methylenetetrahydrofolate + Ammonia + CO2 + NADH + H+ (R01221, EC 1.4.1.27). Catalysed by glycine cleavage system P protein (glycine dehydrogenase): gcvP; dihydrolipoyl dehydrogenase: lpdA; glycine cleavage system T protein (aminomethyltransferase): gcvT; glycine cleavage system H protein: gcvH (KPL76_13630).

## Reaction sequence 6
1. 3-Phospho-D-glycerate => 3-Phosphonooxypyruvate. 3-Phospho-D-glycerate + NAD+ <=> 3-Phosphonooxypyruvate + NADH + H+ (R01513, EC 1.1.1.95). Catalysed by D-3-phosphoglycerate dehydrogenase / 2-oxoglutarate reductase: serA (KPL76_07030).
2. 3-Phosphonooxypyruvate => O-Phospho-L-serine. O-Phospho-L-serine + 2-Oxoglutarate <=> 3-Phosphonooxypyruvate + L-Glutamate (R04173, EC 2.6.1.52). Catalysed by phosphoserine aminotransferase: KPL76_00150.
3. O-Phospho-L-serine => L-Serine. O-Phospho-L-serine + H2O <=> L-Serine + Orthophosphate (R00582, EC 3.1.3.3). Catalysed by phosphoserine phosphatase: serB (KPL76_11045).

## Reaction sequence 7
1. Acetyl-CoA <=> Acetyl phosphate. Acetyl-CoA + Orthophosphate <=> CoA + Acetyl phosphate (R00230, EC 2.3.1.8). Catalysed by phosphate acetyltransferase: pta (KPL76_05655).
2. Acetyl phosphate <=> Acetate. ATP + Acetate <=> ADP + Acetyl phosphate (R00315, EC 2.7.2.1). Catalysed by acetate kinase: KPL76_05660.

## Reaction sequence 8 (genes listed for only part of it)
1. CO2 + D-Ribulose 1,5-bisphosphate => 3-Phospho-D-glycerate. Reaction R00024. No gene is listed for this step.
2. 3-Phospho-D-glycerate <=> 3-Phospho-D-glyceroyl phosphate. Reaction R01512 (KPL76_11160), as in step 7 of reaction sequence 2.
3. 3-Phospho-D-glyceroyl phosphate <=> D-Glyceraldehyde 3-phosphate. Reaction R01061 (gap), as in step 6 of reaction sequence 2.
4. D-Glyceraldehyde 3-phosphate <=> Glycerone phosphate. Reaction R01015 (tpiA), as in step 5 of reaction sequence 2.
5. D-Glyceraldehyde 3-phosphate + Glycerone phosphate <=> D-Fructose 1,6-bisphosphate. Reaction R01068 (fbaA), as in step 4 of reaction sequence 2.
6. D-Fructose 1,6-bisphosphate => D-Fructose 6-phosphate. D-Fructose 1,6-bisphosphate + H2O <=> D-Fructose 6-phosphate + Orthophosphate (R00762, EC 3.1.3.11). Catalysed by fructose-1,6-bisphosphatase II: glpX (KPL76_13725).
7. D-Fructose 6-phosphate + D-Glyceraldehyde 3-phosphate <=> D-Erythrose 4-phosphate + D-Xylulose 5-phosphate. Reaction R01067 (KPL76_11115), as in step 8 of reaction sequence 1.
8. D-Erythrose 4-phosphate + Glycerone phosphate => Sedoheptulose 1,7-bisphosphate. Sedoheptulose 1,7-bisphosphate <=> Glycerone phosphate + D-Erythrose 4-phosphate (R01829, EC 4.1.2.13). Catalysed by fructose-bisphosphate aldolase, class II: fbaA.
9. From the product of step 7: D-Erythrose 4-phosphate + D-Fructose 6-phosphate <=> Sedoheptulose 7-phosphate + D-Glyceraldehyde 3-phosphate. Reaction R08575 (tal), as in step 7 of reaction sequence 1.
10. From the product of step 8: Sedoheptulose 1,7-bisphosphate => Sedoheptulose 7-phosphate. Reaction R01845. No gene is listed for this step.
11. Sedoheptulose 7-phosphate + D-Glyceraldehyde 3-phosphate <=> D-Ribose 5-phosphate + D-Xylulose 5-phosphate. Reaction R01641 (KPL76_11115), as in step 6 of reaction sequence 1.
12. D-Ribose 5-phosphate <=> D-Ribulose 5-phosphate. Reaction R01056 (KPL76_09000), as in step 5 of reaction sequence 1.
13. From the product of step 11: D-Xylulose 5-phosphate <=> D-Ribulose 5-phosphate. Reaction R01529 (rpe), as in step 4 of reaction sequence 1.
14. D-Ribulose 5-phosphate => D-Ribulose 1,5-bisphosphate. Reaction R01523. No gene is listed for this step.

## Reaction sequence 9 (genes listed for only part of it)
1. Acetyl-CoA + Oxaloacetate <=> Citrate. Reaction R00351 (KPL76_13545, KPL76_03330), as in step 1 of reaction sequence 3.
2. Citrate => cis-Aconitate. Reaction R01325 (acnA), as in step 2 of reaction sequence 3.
3. cis-Aconitate => Isocitrate. Reaction R01900 (acnA), as in step 2 of reaction sequence 3.
4. Isocitrate => Glyoxylate. Isocitrate <=> Succinate + Glyoxylate (R00479, EC 4.1.3.1). Catalysed by isocitrate/methylisocitrate lyase: KPL76_13695.
5. Acetyl-CoA + Glyoxylate <=> (S)-Malate. (S)-Malate + CoA <=> Acetyl-CoA + H2O + Glyoxylate (R00472, EC 2.3.3.9). Catalysed by malate synthase: KPL76_04905.
6. (S)-Malate <=> Oxaloacetate. Reaction R00342. No gene is listed for this step.

## Further reactions
- Acetyl-CoA => Malonyl-CoA. ATP + Acetyl-CoA + HCO3- <=> ADP + Orthophosphate + Malonyl-CoA (R00742, EC 6.4.1.2). Catalysed by acetyl-CoA/propionyl-CoA/long-chain acyl-CoA carboxylase, biotin carboxylase, biotin carboxyl carrier protein: KPL76_06565.
- Propanoyl-CoA => (S)-Methylmalonyl-CoA. ATP + Propanoyl-CoA + HCO3- <=> ADP + Orthophosphate + (S)-Methylmalonyl-CoA (R01859, EC 6.4.1.3). Catalysed by acetyl-CoA/propionyl-CoA/long-chain acyl-CoA carboxylase, biotin carboxylase, biotin carboxyl carrier protein: KPL76_06565; propionyl-CoA/long-chain acyl-CoA carboxylase carboxyl transferase subunit: KPL76_06600.
- Crotonoyl-CoA <=> (S)-3-Hydroxybutanoyl-CoA. (S)-3-Hydroxybutanoyl-CoA <=> Crotonoyl-CoA + H2O (R03026, EC 4.2.1.150). Catalysed by short-chain-enoyl-CoA hydratase: KPL76_03110.
- (S)-3-Hydroxybutanoyl-CoA <=> Acetoacetyl-CoA. (S)-3-Hydroxybutanoyl-CoA + NAD+ <=> Acetoacetyl-CoA + NADH + H+ (R01975, EC 1.1.1.35). Catalysed by 3-hydroxyacyl-CoA dehydrogenase: KPL76_00420.
- Acetoacetyl-CoA <=> Acetyl-CoA. 2 Acetyl-CoA <=> CoA + Acetoacetyl-CoA (R00238, EC 2.3.1.9). Catalysed by acetyl-CoA C-acetyltransferase: KPL76_01435, KPL76_14515.
- Pyruvate => Phosphoenolpyruvate. ATP + Pyruvate + H2O <=> AMP + Phosphoenolpyruvate + Orthophosphate (R00199, EC 2.7.9.2). Catalysed by pyruvate, water dikinase: KPL76_03410, KPL76_03415.
- Phosphoenolpyruvate => Oxaloacetate. Orthophosphate + Oxaloacetate <=> H2O + Phosphoenolpyruvate + CO2 (R00345, EC 4.1.1.31). Catalysed by phosphoenolpyruvate carboxylase: KPL76_13155.
- Pyruvate => Oxaloacetate. ATP + Pyruvate + HCO3- <=> ADP + Orthophosphate + Oxaloacetate (R00344, EC 6.4.1.1). Catalysed by pyruvate carboxylase: KPL76_10430.
- Hydrogen peroxide => Oxygen. 2 Hydrogen peroxide <=> Oxygen + 2 H2O (R00009, EC 1.11.1.6). Catalysed by catalase: KPL76_05360.
- Glycine => L-Serine. 5,10-Methylenetetrahydrofolate + Glycine + H2O <=> Tetrahydrofolate + L-Serine (R00945, EC 2.1.2.1). Catalysed by glycine hydroxymethyltransferase: KPL76_00520.
- Acetate => Acetyl-CoA. ATP + Acetate + CoA <=> AMP + Diphosphate + Acetyl-CoA (R00235, EC 6.2.1.1). Catalysed by acetyl-CoA synthetase: acs (KPL76_01140), KPL76_01495, acs (KPL76_05120), acs (KPL76_06035).
- 10-Formyltetrahydrofolate => 5,10-Methenyltetrahydrofolate. 5,10-Methenyltetrahydrofolate + H2O <=> 10-Formyltetrahydrofolate + H+ (R01655, EC 3.5.4.9). Catalysed by methylenetetrahydrofolate dehydrogenase (NADP+) / methenyltetrahydrofolate cyclohydrolase: folD (KPL76_06385).
- 5,10-Methenyltetrahydrofolate => 5,10-Methylenetetrahydrofolate. 5,10-Methylenetetrahydrofolate + NADP+ <=> 5,10-Methenyltetrahydrofolate + NADPH (R01220, EC 1.5.1.5). Catalysed by methylenetetrahydrofolate dehydrogenase (NADP+) / methenyltetrahydrofolate cyclohydrolase: folD.
- Propanoyl-CoA => Propenoyl-CoA. Propanoyl-CoA + Oxygen <=> Propenoyl-CoA + Hydrogen peroxide (R12356, EC 1.3.3.6). Catalysed by acyl-CoA oxidase: KPL76_02285.
- 3-Oxopropanoate => Acetyl-CoA. 3-Oxopropanoate + CoA + NAD+ <=> Acetyl-CoA + CO2 + NADH + H+ (R00705, EC 1.2.1.18, 1.2.1.27). Catalysed by malonate-semialdehyde dehydrogenase (acetylating) / methylmalonate-semialdehyde dehydrogenase: KPL76_01640, KPL76_13715.
- 3-Oxopropanoate => Acetyl-CoA. 3-Oxopropanoate + CoA + NADP+ <=> Acetyl-CoA + CO2 + NADPH + H+ (R00706, EC 1.2.1.18). Catalysed by malonate-semialdehyde dehydrogenase (acetylating) / methylmalonate-semialdehyde dehydrogenase: KPL76_01640, KPL76_13715.
- L-Serine => O-Acetyl-L-serine. L-Serine + Acetyl-CoA <=> O-Acetyl-L-serine + CoA (R00586, EC 2.3.1.30). Catalysed by serine O-acetyltransferase: cysE (KPL76_13115).
- D-Ribose 5-phosphate <=> 5-Phospho-alpha-D-ribose 1-diphosphate. ATP + D-Ribose 5-phosphate <=> AMP + 5-Phospho-alpha-D-ribose 1-diphosphate (R01049, EC 2.7.6.1). Catalysed by ribose-phosphate pyrophosphokinase: KPL76_14175.
- Pyruvate => Acetyl-CoA. Pyruvate + CoA + NAD+ <=> Acetyl-CoA + CO2 + NADH + H+ (R00209, EC 1.2.1.104). Catalysed by pyruvate dehydrogenase E1 component: aceE (KPL76_12110); dihydrolipoyl dehydrogenase: lpdA; pyruvate dehydrogenase E2 component (dihydrolipoyllysine-residue acetyltransferase): KPL76_03880, sucB (KPL76_11955).
- Butanoyl-CoA => Crotonoyl-CoA. Butanoyl-CoA + FAD <=> FADH2 + Crotonoyl-CoA (R01175, EC 1.3.3.6). Catalysed by acyl-CoA oxidase: KPL76_02285.
- (S)-3-Hydroxybutanoyl-CoA <=> Acetoacetyl-CoA. (S)-3-Hydroxybutanoyl-CoA + NADP+ <=> Acetoacetyl-CoA + NADPH + H+ (R01976, EC 1.1.1.157). Catalysed by 3-hydroxybutyryl-CoA dehydrogenase: KPL76_00420, KPL76_03105.
- 2-Oxoglutarate => Succinyl-CoA. 2-Oxoglutarate + CoA + NAD+ <=> Succinyl-CoA + CO2 + NADH + H+ (R08549, EC 1.2.1.105). Catalysed by dihydrolipoyl dehydrogenase: lpdA; multifunctional 2-oxoglutarate metabolism enzyme: KPL76_13080.
- alpha-D-Glucose 6-phosphate <=> beta-D-Fructose 6-phosphate (R02740, EC 5.3.1.9). Catalysed by glucose-6-phosphate isomerase: pgi, KPL76_11125.
- L-Serine => Ammonia + Pyruvate. L-Serine <=> Pyruvate + Ammonia (R00220, EC 4.3.1.17, 4.3.1.19). Catalysed by L-serine dehydratase: KPL76_14355; threonine dehydratase: KPL76_13835.
- D-Gluconic acid => 6-Phospho-D-gluconate. ATP + D-Gluconic acid <=> ADP + 6-Phospho-D-gluconate (R01737, EC 2.7.1.12). Catalysed by gluconokinase: KPL76_03065.

This pathway is Carbon metabolism - Subtercola sp. PAMC28395.
KEGG pathway subt01200
Class: Pathway map

## Modules complete in this genome
- Serine biosynthesis, glycerate-3P => serine (M00020)
- Cysteine biosynthesis, serine => cysteine (M00021)
- Citrate cycle, first carbon oxidation, oxaloacetate => 2-oxoglutarate (M00010)
- Citrate cycle, second carbon oxidation, 2-oxoglutarate => oxaloacetate (M00011)
- Glycolysis, core module involving three-carbon compounds (M00002)
- Pentose phosphate pathway (Pentose phosphate cycle) (M00004)
- PRPP biosynthesis, ribose-5P => PRPP (M00005)
- Pentose phosphate pathway, oxidative phase, glucose-6P => ribulose-5P (M00006)
- Glycolysis (Embden-Meyerhof pathway), glucose => pyruvate (M00001)
- Pentose phosphate pathway, non-oxidative phase, fructose-6P => ribose-5P (M00007)
- Citrate cycle (TCA cycle, Krebs cycle) (M00009)
- Glycine cleavage system (M00621)
- Phosphate acetyltransferase-acetate kinase pathway, acetyl-CoA => acetate (M00579)
- Pyruvate oxidation, pyruvate => acetyl-CoA (M00307)
- Methylcitrate cycle (M00982)
